One subsystem of Path2Models BMID000000142378, a genome-scale metabolic model of Sulfurospirillum barnesii (strain ATCC 700032 / DSM 10660 / SES-3): 7 reactions and 4 genes.
The model assigns no subsystems; reactions are grouped by the KEGG pathway of their KEGG reaction, so a group may be only a fragment of its pathway. Arrows are two-way because the pipeline did not curate directions.

reaction | equation | compartment | EC | gene rule | PMID
D-fructose-1,6-bisphosphate D-glyceraldehyde-3-phosphate-lyase (glycerone-phosphate-forming) | D-fructofuranose 1,6-bisphosphate(4-) <=> D-glyceraldehyde 3-phosphate + glycerone phosphate | intracellular | 4.1.2.13 | Sulba_1401 | -
D-glyceraldehyde-3-phosphate aldose-ketose-isomerase | glycerone phosphate <=> D-glyceraldehyde 3-phosphate | intracellular | 5.3.1.1 | Sulba_0468 | -
D-Fructose 1-phosphate D-glyceraldehyde-3-phosphate-lyase | D-glyceraldehyde + glycerone phosphate <=> D-fructofuranose 1-phosphate(2-) | intracellular | 4.1.2.13 | Sulba_1401 | -
D-Fructose-1,6-bisphosphate 1-phosphohydrolase | H2O + D-fructofuranose 1,6-bisphosphate(4-) <=> beta-D-fructofuranose 6-phosphate(2-) + phosphate | intracellular | 3.1.3.11 | Sulba_0729 | -
ATP:D-fructose-6-phosphate 1-phosphotransferase | H(+) + D-fructofuranose 1,6-bisphosphate(4-) + ADP <=> ATP + beta-D-fructofuranose 6-phosphate(2-) | intracellular | 2.7.1.11 | Sulba_0729 | -
diphosphate:D-fructose-6-phosphate 1-phosphotransferase | H(+) + D-fructofuranose 1,6-bisphosphate(4-) + phosphate <=> diphosphate(3-) + beta-D-fructofuranose 6-phosphate(2-) | intracellular | 2.7.1.90 | Sulba_0729 | -
D-mannose 6-phosphate 1,6-phosphomutase | alpha-D-mannose 1-phosphate(2-) <=> D-mannopyranose 6-phosphate(2-) | intracellular | 5.4.2.8 | Sulba_1885 | -

Subsystem: Fructose and mannose metabolism